Cardiolipin Biosynthesis CL(i-13:0/i-12:0/i-24:0/i-14:0) (SMP0057197, PW058118)

Organism: Homo sapiens
Category: Disease

Description
Cardiolipin (CL) is an important component of the inner mitochondrial membrane where it constitutes about 20% of the total lipid composition. It is essential for the optimal function of numerous enzymes that are involved in mitochondrial energy metabolism. (Wikipedia) Cardiolipin biosynthesis occurs mainly in the mitochondria, but there also exists an alternative synthesis route for CDP-diacylglycerol that takes place in the endoplasmic reticulum. This second route may supplement this pathway. All membrane-localized enzymes are coloured dark green in the image. First, dihydroxyacetone phosphate (or glycerone phosphate) from glycolysis is used by the cytosolic enzyme glycerol-3-phosphate dehydrogenase [NAD(+)] to synthesize sn-glycerol 3-phosphate. Second, the mitochondrial outer membrane enzyme glycerol-3-phosphate acyltransferase esterifies an acyl-group to the sn-1 position of sn-glycerol 3-phosphate to form 1-acyl-sn-glycerol 3-phosphate (lysophosphatidic acid or LPA). Third, the enzyme 1-acyl-sn-glycerol-3-phosphate acyltransferase converts LPA into phosphatidic acid (PA or 1,2-diacyl-sn-glycerol 3-phosphate) by esterifying an acyl-group to the sn-2 position of the glycerol backbone. PA is then transferred to the inner mitochondrial membrane to continue cardiolipin synthesis. Fourth, magnesium-dependent phosphatidate cytidylyltransferase catalyzes the conversion of PA into CDP-diacylglycerol. Fifth, CDP-diacylglycerol--glycerol-3-phosphate 3-phosphatidyltransferase synthesizes phosphatidylglycerophosphate (PGP). Sixth, phosphatidylglycerophosphatase and protein-tyrosine phosphatase dephosphorylates PGP to form phosphatidylglycerol (PG). Last, cardiolipin synthase catalyzes the synthesis of cardiolipin by transferring a phosphatidyl group from a second CDP-diacylglycerol to PG. It requires a divalent metal cation cofactor. Newly synthesized cardiolipins undergo remodeling, a process carried out by the enzyme tafazzin. A mutated tafazzin gene disrupts this post-synthetic remodeling and causes Barth syndrome (BTHS), an X-linked human disease (PMID: 16973164). BTHS patients seem to lack acyl specificity and consequently, many potential cardiolipin species can exist (PMID: 16226238).

Steps
1. NADH + Dihydroxyacetone phosphate + Hydrogen Ion => NAD + Glycerol 3-phosphate; catalyst: Glycerol-3-phosphate dehydrogenase [NAD(+)], cytoplasmic (GPD1)
2. Isotridecanoyl-CoA + Glycerol 3-phosphate => Coenzyme A + LPA(i-13:0/0:0); catalyst: Glycerol-3-phosphate acyltransferase 1, mitochondrial (GPAM)
3. LPA(i-13:0/0:0) + Isododecanoyl-CoA => Coenzyme A + PA(i-13:0/i-12:0); catalyst: 1-acyl-sn-glycerol-3-phosphate acyltransferase epsilon (AGPAT5)
4. Cytidine triphosphate + PA(i-13:0/i-12:0) => CDP-DG(i-13:0/i-12:0) + Pyrophosphate; catalyst: Phosphatidate cytidylyltransferase 2 (CDS2); EC 2.7.7.41
5. CDP-DG(i-13:0/i-12:0) + Glycerol 3-phosphate => Cytidine monophosphate + PGP(i-13:0/i-12:0); catalyst: CDP-diacylglycerol--glycerol-3-phosphate 3-phosphatidyltransferase, mitochondrial (PGS1); EC 2.7.8.5
6. Water + PGP(i-13:0/i-12:0) => PG(i-13:0/i-12:0) + Phosphate; catalyst: Phosphatidylglycerophosphatase and protein-tyrosine phosphatase 1 (PTPMT1)
7. PG(i-13:0/i-12:0) + CDP-DG(i-24:0/i-14:0) => Cytidine monophosphate + CL(i-13:0/i-12:0/i-24:0/i-14:0); catalyst: Cardiolipin synthase (CRLS1)

Linked pathways
Glycolysis via Dihydroxyacetone phosphate

Proteins
Phosphatidate cytidylyltransferase 2 (CDS2, O95674); Cardiolipin synthase (CRLS1, Q9UJA2); CDP-diacylglycerol--glycerol-3-phosphate 3-phosphatidyltransferase, mitochondrial (PGS1, Q32NB8); Glycerol-3-phosphate acyltransferase 1, mitochondrial (GPAM, Q9HCL2); Glycerol-3-phosphate dehydrogenase [NAD(+)], cytoplasmic (GPD1, P21695); Phosphatidylglycerophosphatase and protein-tyrosine phosphatase 1 (PTPMT1, Q8WUK0); 1-acyl-sn-glycerol-3-phosphate acyltransferase epsilon (AGPAT5, Q9NUQ2)

Metabolites
CDP-DG(i-13:0/i-12:0); CDP-DG(i-24:0/i-14:0); CL(i-13:0/i-12:0/i-24:0/i-14:0); Coenzyme A; Cytidine monophosphate; Cytidine triphosphate; Dihydroxyacetone phosphate; Glycerol 3-phosphate; Hydrogen Ion; Isododecanoyl-CoA; Isotridecanoyl-CoA; LPA(i-13:0/0:0); NAD; NADH; PA(i-13:0/i-12:0); PG(i-13:0/i-12:0); PGP(i-13:0/i-12:0); Phosphate; Pyrophosphate; Water

References
PMID 16678169, PMID 21173190, PMID 22409430, PMID 18238778, PMID 16460752, PMID 24549054, PMID 7772607, PMID 14702039, PMID 17974005